One subsystem of 2702.328 (emmamglass/Gardnerella_Pangenome), a genome-scale metabolic model of Gardnerella vaginalis: 6 reactions and 6 genes.
The model file names no subsystems; reactions are grouped by the subsystem or pathway that their identifiers have in BiGG, VMH, KEGG or MetaCyc, so a group may be only a fragment of its pathway.
Identifiers like gvh:HMPREF9231_1244 are KEGG genes, often of other species, which seem to stand in for this genome's matching genes.

1. 1.1.1.8-RXN, EC 1.1.1.94
   Glycerol-3-phosphate + NAD <=> Glycerone-phosphate + NADH + H+  (cytosol)
   Genes: gvh:HMPREF9231_1244

2. Glycerol-3-Phosphate Dehydrogenase (Nad(P)+)-(Nadp), EC 1.1.1.94
   NADP + Glycerol-3-phosphate <=> NADPH + H+ + Glycerone-phosphate  (cytosol)
   Genes: gvh:HMPREF9231_1244

3. CTP:phosphatidate cytidyltransferase, EC 2.7.7.41
   CTP + 1,2-diacyl-sn-glycerol 3-phosphate <=> CDP-diacylglycerol + PPi  (cytosol)
   Genes: gvg:HMPREF0421_20811

4. Cdp-Diacylglycerol:Phosphatidylglycerol 3-Phosphatidyltransferase, EC 2.7.8.-
   CDP-diacylglycerol + Phosphatidylglycerol <=> Cardiolipin + CMP + H+  (cytosol)
   Genes: gvg:HMPREF0421_20814

5. CDPdiacylglycerol:sn-glycerol-3-phosphate 3-phosphatidyltransferase, EC 2.7.8.5
   Glycerol-3-phosphate + CDP-diacylglycerol <=> Phosphatidylglycerophosphate + CMP + H+  (cytosol)
   Genes: gvg:HMPREF0421_20870 or gvh:HMPREF9231_0710

6. Phsophatidyl-L-serine carboxy-lyase, EC 4.1.1.65
   ps_BS + H+ <=> Phosphatidylethanolamine + CO2  (cytosol)
   Genes: tts:Ththe16_1193

Genes: gvh:HMPREF9231_1244, gvg:HMPREF0421_20811, gvg:HMPREF0421_20814, tts:Ththe16_1193, gvg:HMPREF0421_20870, gvh:HMPREF9231_0710

Subsystem: Glycerophospholipid metabolism